Lactobacillus amylovorus DSM 20531 (Tjmoutinho/Lactobacillus): Valine, leucine and isoleucine degradation
Organism: Lactobacillus amylovorus DSM 20531
4 reactions and 2 genes.
The model file names no subsystems; reactions are grouped by the subsystem or pathway that their identifiers have in BiGG, VMH, KEGG or MetaCyc, so a group may be only a fragment of its pathway.

reaction | equation | compartment | EC | gene rule | PMID
rxn01575_c: L-Isoleucine:2-oxoglutarate aminotransferase | 2-Oxoglutarate + L-Isoleucine ⇌ L-Glutamate + 3MOP | cytosol | 2.6.1.42 | 1423723_._12_._peg_._416 | -
rxn00903_c: L-Valine:2-oxoglutarate aminotransferase | 2-Oxoglutarate + L-Valine ⇌ L-Glutamate + 3-Methyl-2-oxobutanoate | cytosol | 2.6.1.42, 2.6.1.6 | 1423723_._12_._peg_._416 | -
rxn00806_c: L-Leucine:2-oxoglutarate aminotransferase | 2-Oxoglutarate + L-Leucine ⇌ L-Glutamate + 4MOP | cytosol | 2.6.1.42, 2.6.1.6, 2.6.1.67 | 1423723_._12_._peg_._416 | -
rxn00676_c: acetyl-CoA:propanoyl-CoA 2-C-acetyltransferase | Acetyl-CoA + Propionyl-CoA ⇌ CoA + 2-Methylacetoacetyl-CoA | cytosol | 2.3.1.16, 2.3.1.9 | 1423723_._12_._peg_._1788 | -